Fatty acid activation (cytosolic) in Homo sapiens
Subsystem of blankName (saracardoso/Metabolic_Models), a genome-scale metabolic model of Homo sapiens. It holds 67 reactions and 17 genes.

- AMP + butyryl-CoA + PPi ⇌ ATP + butyrate + CoA in the cytosol. MAR00156 (EC 6.2.1.2), encoded by ACSM3 or ACSM2B or ACSM1 or ACSM5 or ACSM2A or ACSM4.
- AMP + pentanoyl-CoA + PPi ⇌ ATP + CoA + valeric acid in the cytosol. MAR00165 (EC 6.2.1.2), encoded by ACSM3 or ACSM2B or ACSM1 or ACSM5 or ACSM2A or ACSM4.
- AMP + hexanoyl-CoA + PPi ⇌ ATP + CoA + hexanoic acid in the cytosol. MAR00168 (EC 6.2.1.2), encoded by ACSM3 or ACSM2B or ACSM1 or ACSM5 or ACSM2A or ACSM4.
- AMP + heptanoyl-CoA + PPi → ATP + CoA + heptylic acid in the cytosol. MAR00171 (EC 6.2.1.2), encoded by ACSM3 or ACSM2B or ACSM1 or ACSM5 or ACSM2A or ACSM4. Closed in the default model.
- AMP + octanoyl-CoA + PPi ⇌ ATP + CoA + octanoic acid in the cytosol. MAR00174 (EC 6.2.1.2), encoded by ACSM3 or ACSM2B or ACSM1 or ACSM5 or ACSM2A or ACSM4.
- AMP + nonanoyl-CoA + PPi → ATP + CoA + nonanoic acid in the cytosol. MAR00177 (EC 6.2.1.2), encoded by ACSM3 or ACSM2B or ACSM1 or ACSM5 or ACSM2A or ACSM4. Closed in the default model.
- AMP + decanoyl-CoA + PPi ⇌ ATP + CoA + decanoic acid in the cytosol. MAR00180 (EC 6.2.1.2), encoded by ACSM3 or ACSM2B or ACSM1 or ACSM5 or ACSM2A or ACSM4.
- AMP + PPi + undecanoyl-CoA → ATP + CoA + undecylic acid in the cytosol. MAR00184 (EC 6.2.1.2), encoded by ACSM3 or ACSM2B or ACSM1 or ACSM5 or ACSM2A or ACSM4. Closed in the default model.
- AMP + lauroyl-CoA + PPi → ATP + CoA + lauric acid in the cytosol. MAR00188 (EC 6.2.1.3), encoded by ACSL4 or ACSBG1 or ACSL3 or ACSBG2 or SLC27A2 or ACSL1 or ACSL6 or ACSL5 or MEIKIN. Closed in the default model.
- AMP + PPi + tridecanoyl-CoA ⇌ ATP + CoA + tridecylic acid in the cytosol. MAR00192 (EC 6.2.1.3), encoded by ACSL4 or ACSBG1 or ACSL3 or ACSBG2 or SLC27A2 or ACSL1 or ACSL6 or ACSL5 or MEIKIN.
- AMP + myristoyl-CoA + PPi ⇌ ATP + CoA + myristic acid in the cytosol. MAR00196 (EC 6.2.1.3), encoded by ACSL4 or ACSBG1 or ACSL3 or ACSBG2 or SLC27A2 or ACSL1 or ACSL6 or ACSL5 or MEIKIN.
- (9E)-tetradecenoic acid + ATP + CoA ⇌ (9E)-tetradecenoyl-CoA + AMP + PPi in the cytosol. MAR00200 (EC 6.2.1.3), encoded by ACSL4 or ACSBG1 or ACSL3 or ACSBG2 or SLC27A2 or ACSL1 or ACSL6 or ACSL5 or MEIKIN.
- (7Z)-tetradecenoic acid + ATP + CoA ⇌ (7Z)-tetradecenoyl-CoA + AMP + PPi in the cytosol. MAR00204 (EC 6.2.1.3), encoded by ACSL4 or ACSBG1 or ACSL3 or ACSBG2 or SLC27A2 or ACSL1 or ACSL6 or ACSL5 or MEIKIN.
- 5-tetradecenoyl-CoA + AMP + PPi ⇌ ATP + CoA + physeteric acid in the cytosol. MAR00209 (EC 6.2.1.3), encoded by ACSL4 or ACSBG1 or ACSL3 or ACSBG2 or SLC27A2 or ACSL1 or ACSL6 or ACSL5 or MEIKIN.
- AMP + pentadecanoyl-CoA + PPi ⇌ ATP + CoA + pentadecylic acid in the cytosol. MAR00213 (EC 6.2.1.3), encoded by ACSL4 or ACSBG1 or ACSL3 or ACSBG2 or SLC27A2 or ACSL1 or ACSL6 or ACSL5 or MEIKIN.
- AMP + palmitoyl-CoA + PPi ⇌ ATP + CoA + palmitate in the cytosol. MAR00217 (EC 6.2.1.3), encoded by ACSL4 or ACSBG1 or ACSL3 or ACSBG2 or SLC27A2 or ACSL1 or ACSL6 or ACSL5 or MEIKIN. PMID 8584017, 10548543, 17379924, 17681178, 10548543.
- AMP + palmitoleoyl-CoA + PPi ⇌ ATP + CoA + palmitolate in the cytosol. MAR00226 (EC 6.2.1.3), encoded by ACSL4 or ACSBG1 or ACSL3 or ACSBG2 or SLC27A2 or ACSL1 or ACSL6 or ACSL5 or MEIKIN. PMID 8584017, 9784915, 10479480.
- 7-hexadecenoyl-CoA + AMP + PPi → 7-palmitoleic acid + ATP + CoA in the cytosol. MAR00233 (EC 6.2.1.3), encoded by ACSL4 or ACSBG1 or ACSL3 or ACSBG2 or SLC27A2 or ACSL1 or ACSL6 or ACSL5 or MEIKIN. Closed in the default model.
- AMP + heptadecanoyl-CoA + PPi ⇌ ATP + CoA + margaric acid in the cytosol. MAR00237 (EC 6.2.1.3), encoded by ACSL4 or ACSBG1 or ACSL3 or ACSBG2 or SLC27A2 or ACSL1 or ACSL6 or ACSL5 or MEIKIN.
- (10Z)-heptadecenoic acid + ATP + CoA ⇌ (10Z)-heptadecenoyl-CoA + AMP + PPi in the cytosol. MAR00241 (EC 6.2.1.3), encoded by ACSL4 or ACSBG1 or ACSL3 or ACSBG2 or SLC27A2 or ACSL1 or ACSL6 or ACSL5 or MEIKIN.
- 9-heptadecenoyl-CoA + AMP + PPi ⇌ 9-heptadecylenic acid + ATP + CoA in the cytosol. MAR00245 (EC 6.2.1.3), encoded by ACSL4 or ACSBG1 or ACSL3 or ACSBG2 or SLC27A2 or ACSL1 or ACSL6 or ACSL5 or MEIKIN.
- AMP + PPi + stearoyl-CoA ⇌ ATP + CoA + stearate in the cytosol. MAR00249 (EC 6.2.1.3), encoded by ACSL4 or ACSBG1 or ACOT2 or ACSL3 or ACSBG2 or SLC27A2 or ACSL1 or ACSL6 or ACOT4 or ACSL5 or MEIKIN. PMID 8584017.
- (13Z)-octadecenoic acid + ATP + CoA ⇌ (13Z)-octadecenoyl-CoA + AMP + PPi in the cytosol. MAR00255 (EC 6.2.1.3), encoded by ACSL4 or ACSBG1 or ACSL3 or ACSBG2 or SLC27A2 or ACSL1 or ACSL6 or ACSL5 or MEIKIN.
- (13Z)-octadecenoyl-CoA + AMP + PPi ⇌ (7Z)-octadecenoic acid + ATP + CoA in the cytosol. MAR00271 (EC 6.2.1.3), encoded by ACSL4 or ACSBG1 or ACSL3 or ACSBG2 or SLC27A2 or ACSL1 or ACSL6 or ACSL5 or MEIKIN.
- AMP + cis-vaccenoyl-CoA + PPi ⇌ ATP + cis-vaccenic acid + CoA in the cytosol. MAR00259 (EC 6.2.1.3), encoded by ACSL4 or ACSBG1 or ACSL3 or ACSBG2 or SLC27A2 or ACSL1 or ACSL6 or ACSL5 or MEIKIN.
- ATP + CoA + oleate → AMP + oleoyl-CoA + PPi in the cytosol. MAR00263 (EC 6.2.1.3), encoded by ACSL4 or ACSBG1 or ACSL3 or ACSBG2 or SLC27A2 or ACSL1 or ACSL6 or ACSL5 or MEIKIN. PMID 8584017.
- (9E)-octadecenoyl-CoA + AMP + PPi → ATP + CoA + elaidate in the cytosol. MAR00267 (EC 6.2.1.3), encoded by ACSL4 or ACSBG1 or ACSL3 or ACSBG2 or SLC27A2 or ACSL1 or ACSL6 or ACSL5 or MEIKIN. Closed in the default model.
- (6Z,9Z)-octadecadienoic acid + ATP + CoA ⇌ (6Z,9Z)-octadecadienoyl-CoA + AMP + PPi in the cytosol. MAR00275 (EC 6.2.1.3), encoded by ACSL4 or ACSBG1 or ACSL3 or ACSBG2 or SLC27A2 or ACSL1 or ACSL6 or ACSL5 or MEIKIN.
- AMP + nonadecanoyl-CoA + PPi ⇌ ATP + CoA + nonadecylic acid in the cytosol. MAR00279 (EC 6.2.1.3), encoded by ACSL4 or ACSBG1 or ACSL3 or ACSBG2 or SLC27A2 or ACSL1 or ACSL6 or ACSL5 or MEIKIN.
- AMP + eicosanoyl-CoA + PPi ⇌ ATP + CoA + eicosanoate in the cytosol. MAR00283 (EC 6.2.1.3), encoded by ACSL4 or ACSBG1 or ACSL3 or ACSBG2 or SLC27A2 or ACSL1 or ACSL6 or ACSL5 or MEIKIN.
- (13Z)-eicosenoic acid + ATP + CoA ⇌ (13Z)-eicosenoyl-CoA + AMP + PPi in the cytosol. MAR00289 (EC 6.2.1.3), encoded by ACSL4 or ACSBG1 or ACSL3 or ACSBG2 or SLC27A2 or ACSL1 or ACSL6 or ACSL5 or MEIKIN.
- (11Z)-eicosenoyl-CoA + AMP + PPi ⇌ ATP + cis-gondoic acid + CoA in the cytosol. MAR00293 (EC 6.2.1.3), encoded by ACSL4 or ACSBG1 or ACSL3 or ACSBG2 or SLC27A2 or ACSL1 or ACSL6 or ACSL5 or MEIKIN.
- 9-eicosenoic acid + ATP + CoA ⇌ 9-eicosenoyl-CoA + AMP + PPi in the cytosol. MAR00297 (EC 6.2.1.3), encoded by ACSL4 or ACSBG1 or ACSL3 or ACSBG2 or SLC27A2 or ACSL1 or ACSL6 or ACSL5 or MEIKIN.
- (8Z,11Z)-eicosadienoyl-CoA + AMP + PPi ⇌ 8,11-eicosadienoic acid + ATP + CoA in the cytosol. MAR00301 (EC 6.2.1.3), encoded by ACSL4 or ACSBG1 or ACSL3 or ACSBG2 or SLC27A2 or ACSL1 or ACSL6 or ACSL5 or MEIKIN.
- (5Z,8Z,11Z)-eicosatrienoyl-CoA + AMP + PPi ⇌ ATP + CoA + mead acid in the cytosol. MAR00305 (EC 6.2.1.3), encoded by ACSL4 or ACSBG1 or ACSL3 or ACSBG2 or SLC27A2 or ACSL1 or ACSL6 or ACSL5 or MEIKIN.
- AMP + heneicosanoyl-CoA + PPi ⇌ ATP + CoA + henicosanoic acid in the cytosol. MAR00309 (EC 6.2.1.3), encoded by ACSL4 or ACSBG1 or ACSL3 or ACSBG2 or SLC27A2 or ACSL1 or ACSL6 or ACSL5 or MEIKIN.
- AMP + docosanoyl-CoA + PPi ⇌ ATP + behenic acid + CoA in the cytosol. MAR00313 (EC 6.2.1.3), encoded by ACSL4 or ACSBG1 or ACSL3 or ACSBG2 or SLC27A2 or ACSL1 or ACSL6 or ACSL5 or MEIKIN.
- (13Z)-docosenoyl-CoA + AMP + PPi ⇌ ATP + cis-erucic acid + CoA in the cytosol. MAR00319 (EC 6.2.1.3), encoded by ACSL4 or ACSBG1 or ACSL3 or ACSBG2 or SLC27A2 or ACSL1 or ACSL6 or ACSL5 or MEIKIN.
- (11Z)-docosenoyl-CoA + AMP + PPi → ATP + cis-cetoleic acid + CoA in the cytosol. MAR00323 (EC 6.2.1.3), encoded by ACSL4 or ACSBG1 or ACSL3 or ACSBG2 or SLC27A2 or ACSL1 or ACSL6 or ACSL5 or MEIKIN. Closed in the default model.
- AMP + PPi + tricosanoyl-CoA → ATP + CoA + tricosanoic acid in the cytosol. MAR00327 (EC 6.2.1.3), encoded by ACSL4 or ACSBG1 or ACSL3 or ACSBG2 or SLC27A2 or ACSL1 or ACSL6 or ACSL5 or MEIKIN. Closed in the default model.
- AMP + PPi + tetracosanoyl-CoA ⇌ ATP + CoA + lignocerate in the cytosol. MAR00331 (EC 6.2.1.3), encoded by ACSL4 or ACSBG1 or ACSL3 or ACSBG2 or SLC27A2 or ACSL1 or ACSL6 or ACSL5 or MEIKIN.
- (15Z)-tetracosenoyl-CoA + AMP + PPi ⇌ ATP + CoA + nervonic acid in the cytosol. MAR00337 (EC 6.2.1.3), encoded by ACSL4 or ACSBG1 or ACSL3 or ACSBG2 or SLC27A2 or ACSL1 or ACSL6 or ACSL5 or MEIKIN.
- AMP + hexacosanoyl-CoA + PPi ⇌ ATP + cerotic acid + CoA in the cytosol. MAR00341 (EC 6.2.1.3), encoded by ACSL4 or ACSBG1 or ACSL3 or ACSBG2 or SLC27A2 or ACSL1 or ACSL6 or ACSL5 or MEIKIN.
- AMP + hexacosenoyl-CoA + PPi ⇌ ATP + CoA + ximenic acid in the cytosol. MAR00345 (EC 6.2.1.3), encoded by ACSL4 or ACSBG1 or ACSL3 or ACSBG2 or SLC27A2 or ACSL1 or ACSL6 or ACSL5 or MEIKIN.
- AMP + linolenoyl-CoA + PPi ⇌ ATP + CoA + linolenate in the cytosol. MAR00349 (EC 6.2.1.3), encoded by ACSL4 or ACSBG1 or ACSL3 or ACSBG2 or SLC27A2 or ACSL1 or ACSL6 or ACSL5 or MEIKIN.
- (6Z,9Z,12Z,15Z)-octadecatetraenoyl-CoA + AMP + PPi ⇌ ATP + CoA + stearidonic acid in the cytosol. MAR00353 (EC 6.2.1.3), encoded by ACSL4 or ACSBG1 or ACSL3 or ACSBG2 or SLC27A2 or ACSL1 or ACSL6 or ACSL5 or MEIKIN.
- (8Z,11Z,14Z,17Z)-eicosatetraenoyl-CoA + AMP + PPi ⇌ ATP + CoA + omega-3-arachidonic acid in the cytosol. MAR00357 (EC 6.2.1.3), encoded by ACSL4 or ACSBG1 or ACSL3 or ACSBG2 or SLC27A2 or ACSL1 or ACSL6 or ACSL5 or MEIKIN.
- (5Z,8Z,11Z,14Z,17Z)-eicosapentaenoyl-CoA + AMP + PPi ⇌ ATP + CoA + EPA in the cytosol. MAR00361 (EC 6.2.1.3), encoded by ACSL4 or ACSBG1 or ACSL3 or ACSBG2 or SLC27A2 or ACSL1 or ACSL6 or ACSL5 or MEIKIN. PMID 10479480, 9784915, 10479480, 9784915.
- (7Z,10Z,13Z,16Z,19Z)-docosapentaenoyl-CoA + AMP + PPi ⇌ ATP + CoA + DPA in the cytosol. MAR00365 (EC 6.2.1.3), encoded by ACSL4 or ACSBG1 or ACSL3 or ACSBG2 or SLC27A2 or ACSL1 or ACSL6 or ACSL5 or MEIKIN.
- (9Z,12Z,15Z,18Z,21Z)-TPA + ATP + CoA ⇌ (9Z,12Z,15Z,18Z,21Z)-tetracosapentaenoyl-CoA + AMP + PPi in the cytosol. MAR00369 (EC 6.2.1.3), encoded by ACSL4 or ACSBG1 or ACSL3 or ACSBG2 or SLC27A2 or ACSL1 or ACSL6 or ACSL5 or MEIKIN.
- (6Z,9Z,12Z,15Z,18Z,21Z)-THA + ATP + CoA ⇌ (6Z,9Z,12Z,15Z,18Z,21Z)-tetracosahexaenoyl-CoA + AMP + PPi in the cytosol. MAR00373 (EC 6.2.1.3), encoded by ACSL4 or ACSBG1 or ACSL3 or ACSBG2 or SLC27A2 or ACSL1 or ACSL6 or ACSL5 or MEIKIN. PMID 9784915, 9784915.
- (4Z,7Z,10Z,13Z,16Z,19Z)-docosahexaenoyl-CoA + AMP + PPi ⇌ ATP + CoA + DHA in the cytosol. MAR00377 (EC 6.2.1.3), encoded by ACSL4 or ACSBG1 or ACSL3 or ACSBG2 or SLC27A2 or ACSL1 or ACSL6 or ACSL5 or MEIKIN.
- (11Z,14Z,17Z)-eicosatrienoic acid + ATP + CoA ⇌ (11Z,14Z,17Z)-eicosatrienoyl-CoA + AMP + PPi in the cytosol. MAR00381 (EC 6.2.1.3), encoded by ACSL4 or ACSBG1 or ACSL3 or ACSBG2 or SLC27A2 or ACSL1 or ACSL6 or ACSL5 or MEIKIN.
- 13,16,19-docosatrienoic acid + ATP + CoA → 13,16,19-docosatrienoyl-CoA + AMP + PPi in the cytosol. MAR00385 (EC 6.2.1.3), encoded by ACSL4 or ACSBG1 or ACSL3 or ACSBG2 or SLC27A2 or ACSL1 or ACSL6 or ACSL5 or MEIKIN. Closed in the default model.
- 10,13,16,19-docosatetraenoic acid + ATP + CoA ⇌ 10,13,16,19-docosatetraenoyl-CoA + AMP + PPi in the cytosol. MAR00389 (EC 6.2.1.3), encoded by ACSL4 or ACSBG1 or ACSL3 or ACSBG2 or SLC27A2 or ACSL1 or ACSL6 or ACSL5 or MEIKIN.
- 12,15,18,21-tetracosatetraenoic acid + ATP + CoA ⇌ 12,15,18,21-tetracosatetraenoyl-CoA + AMP + PPi in the cytosol. MAR00393 (EC 6.2.1.3), encoded by ACSL4 or ACSBG1 or ACSL3 or ACSBG2 or SLC27A2 or ACSL1 or ACSL6 or ACSL5 or MEIKIN.
- AMP + linoleoyl-CoA + PPi ⇌ ATP + CoA + linoleate in the cytosol. MAR00397 (EC 6.2.1.3), encoded by ACSL4 or ACSBG1 or ACSL3 or ACSBG2 or SLC27A2 or ACSL1 or ACSL6 or ACSL5 or MEIKIN. PMID 8584017.
- AMP + gamma-linolenoyl-CoA + PPi ⇌ ATP + CoA + gamma-linolenate in the cytosol. MAR00401 (EC 6.2.1.3), encoded by ACSL4 or ACSBG1 or ACSL3 or ACSBG2 or SLC27A2 or ACSL1 or ACSL6 or ACSL5 or MEIKIN. PMID 8584017.
- AMP + dihomo-gamma-linolenoyl-CoA + PPi ⇌ ATP + CoA + dihomo-gamma-linolenate in the cytosol. MAR00405 (EC 6.2.1.3), encoded by ACSL4 or ACSBG1 or ACSL3 or ACSBG2 or SLC27A2 or ACSL1 or ACSL6 or ACSL5 or MEIKIN.
- AMP + arachidonyl-CoA + PPi ⇌ arachidonate + ATP + CoA in the cytosol. MAR00409 (EC 6.2.1.3), encoded by ACSL4 or ACSBG1 or ACSL3 or ACSBG2 or SLC27A2 or ACSL1 or ACSL6 or ACSL5 or MEIKIN. PMID 8584017, 12525535, 11889465.
- (7Z,10Z,13Z,16Z)-docosatetraenoyl-CoA + AMP + PPi ⇌ adrenic acid + ATP + CoA in the cytosol. MAR00413 (EC 6.2.1.3), encoded by ACSL4 or ACSBG1 or ACSL3 or ACSBG2 or SLC27A2 or ACSL1 or ACSL6 or ACSL5 or MEIKIN.
- (9Z,12Z,15Z,18Z)-TTA + ATP + CoA ⇌ (9Z,12Z,15Z,18Z)-tetracosatetraenoyl-CoA + AMP + PPi in the cytosol. MAR00417 (EC 6.2.1.3), encoded by ACSL4 or ACSBG1 or ACSL3 or ACSBG2 or SLC27A2 or ACSL1 or ACSL6 or ACSL5 or MEIKIN.
- (6Z,9Z,12Z,15Z,18Z)-TPA + ATP + CoA ⇌ (6Z,9Z,12Z,15Z,18Z)-tetracosapentaenoyl-CoA + AMP + PPi in the cytosol. MAR00421 (EC 6.2.1.3), encoded by ACSL4 or ACSBG1 or ACSL3 or ACSBG2 or SLC27A2 or ACSL1 or ACSL6 or ACSL5 or MEIKIN. PMID 10479480, 9784915, 10479480, 9784915.
- (4Z,7Z,10Z,13Z,16Z)-DPA + ATP + CoA ⇌ (4Z,7Z,10Z,13Z,16Z)-docosapentaenoyl-CoA + AMP + PPi in the cytosol. MAR00425 (EC 6.2.1.3), encoded by ACSL4 or ACSBG1 or ACSL3 or ACSBG2 or SLC27A2 or ACSL1 or ACSL6 or ACSL5 or MEIKIN.
- (11Z,14Z)-eicosadienoic acid + ATP + CoA → (11Z,14Z)-eicosadienoyl-CoA + AMP + PPi in the cytosol. MAR00429 (EC 6.2.1.3), encoded by ACSL4 or ACSBG1 or ACSL3 or ACSBG2 or SLC27A2 or ACSL1 or ACSL6 or ACSL5 or MEIKIN. Closed in the default model.
- (13Z,16Z)-docosadienoic acid + ATP + CoA → (13Z,16Z)-docosadienoyl-CoA + AMP + PPi in the cytosol. MAR00433 (EC 6.2.1.3), encoded by ACSL4 or ACSBG1 or ACSL3 or ACSBG2 or SLC27A2 or ACSL1 or ACSL6 or ACSL5 or MEIKIN. Closed in the default model.
- 10,13,16-docosatrienoyl-CoA + AMP + PPi ⇌ 10,13,16-docosatriynoic acid + ATP + CoA in the cytosol. MAR00437 (EC 6.2.1.3), encoded by ACSL4 or ACSBG1 or ACSL3 or ACSBG2 or SLC27A2 or ACSL1 or ACSL6 or ACSL5 or MEIKIN.